Pathway: Biosynthesis of amino acids - Flavobacterium anhuiense
KEGG pathway fjg01230
Organism: Flavobacterium anhuiense (Prokaryotes > Bacteria > Bacteroidota > Flavobacterium)
The steps and any description are KEGG's general ones. This genome's genes are matched to them by orthology.
Class: Pathway map

This map presents a modular architecture of the biosynthesis pathways of twenty amino acids, which may be viewed as consisting of the core part and its extensions. The core part is the KEGG module for conversion of three-carbon compounds from glyceraldehyde-3P to pyruvate, together with the pathways around serine and glycine. This KEGG module is the most conserved one in the KEGG MODULE database and is found in almost all the completely sequenced genomes. The extensions are the pathways containing the reaction modules RM001, RM033, RM032, and RM002 for biosynthesis of branched-chain amino acids (left) and basic amino acids (bottom), and the pathways for biosynthesis of histidine and aromatic amino acids (top right). It is interesting to note that the so-called essential amino acids that cannot be synthesized in human and other organisms generally appear in these extensions. Furthermore, the bottom extension of basic amino acids appears to be most divergent containing multiple pathways for lysine biosynthesis and multiple gene sets for arginine biosynthesis.

## Valine/isoleucine biosynthesis, pyruvate => valine / 2-oxobutanoate => isoleucine (module M00019, complete in this genome)
Step 1: Pyruvate => (S)-2-Acetolactate. (S)-2-Acetolactate + CO2 <=> 2 Pyruvate (R00226, EC 2.2.1.6). Catalysed by acetolactate synthase I/II/III large subunit: ilvB (BB050_03774); acetolactate synthase I/III small subunit: ilvH_1 (BB050_03544), ilvH_2 (BB050_03773).
Step 2: (S)-2-Acetolactate <=> 3-Hydroxy-3-methyl-2-oxobutanoic acid (R05071, EC 1.1.1.86). Catalysed by ketol-acid reductoisomerase: ilvC (BB050_03772).
Step 3: 3-Hydroxy-3-methyl-2-oxobutanoic acid => (R)-2,3-Dihydroxy-3-methylbutanoate. (R)-2,3-Dihydroxy-3-methylbutanoate + NADP+ <=> 3-Hydroxy-3-methyl-2-oxobutanoic acid + NADPH + H+ (R04440, EC 1.1.1.86). Catalysed by ketol-acid reductoisomerase: ilvC.
Alternative to steps 2-3: (S)-2-Acetolactate => (R)-2,3-Dihydroxy-3-methylbutanoate. (R)-2,3-Dihydroxy-3-methylbutanoate + NADP+ <=> (S)-2-Acetolactate + NADPH + H+ (R04439, EC 1.1.1.86). Catalysed by ketol-acid reductoisomerase: ilvC.
Step 4: (R)-2,3-Dihydroxy-3-methylbutanoate => 3-Methyl-2-oxobutanoic acid. (R)-2,3-Dihydroxy-3-methylbutanoate <=> 3-Methyl-2-oxobutanoic acid + H2O (R04441, EC 4.2.1.9). Catalysed by dihydroxy-acid dehydratase: ilvD (BB050_03775).
Step 5: 3-Methyl-2-oxobutanoic acid <=> L-Valine. L-Valine + 2-Oxoglutarate <=> 3-Methyl-2-oxobutanoic acid + L-Glutamate (R01214, EC 2.6.1.42). Catalysed by branched-chain amino acid aminotransferase: ilvE (BB050_02364), ilvK (BB050_02830).
Step 6: New starting compound: 2-Oxobutanoate => (S)-2-Aceto-2-hydroxybutanoate. Pyruvate + 2-Oxobutanoate <=> (S)-2-Aceto-2-hydroxybutanoate + CO2 (R08648, EC 2.2.1.6). Catalysed by acetolactate synthase I/II/III large subunit: ilvB; acetolactate synthase I/III small subunit: ilvH_1, ilvH_2.
Step 7: (S)-2-Aceto-2-hydroxybutanoate <=> (R)-3-Hydroxy-3-methyl-2-oxopentanoate (R05069, EC 1.1.1.86). Catalysed by ketol-acid reductoisomerase: ilvC.
Step 8: (R)-3-Hydroxy-3-methyl-2-oxopentanoate => (R)-2,3-Dihydroxy-3-methylpentanoate. (R)-2,3-Dihydroxy-3-methylpentanoate + NADP+ <=> (R)-3-Hydroxy-3-methyl-2-oxopentanoate + NADPH + H+ (R05068, EC 1.1.1.86). Catalysed by ketol-acid reductoisomerase: ilvC.
Step 9: (R)-2,3-Dihydroxy-3-methylpentanoate => (S)-3-Methyl-2-oxopentanoic acid. (R)-2,3-Dihydroxy-3-methylpentanoate <=> (S)-3-Methyl-2-oxopentanoic acid + H2O (R05070, EC 4.2.1.9). Catalysed by dihydroxy-acid dehydratase: ilvD.
Step 10: (S)-3-Methyl-2-oxopentanoic acid <=> L-Isoleucine. L-Isoleucine + 2-Oxoglutarate <=> (S)-3-Methyl-2-oxopentanoic acid + L-Glutamate (R02199, EC 2.6.1.42). Catalysed by branched-chain amino acid aminotransferase: ilvE, ilvK.

## Lysine biosynthesis, DAP aminotransferase pathway, aspartate => lysine (module M00527, complete in this genome)
Step 1: L-Aspartate => 4-Phospho-L-aspartate. ATP + L-Aspartate <=> ADP + 4-Phospho-L-aspartate (R00480, EC 2.7.2.4). Catalysed by aspartate kinase: lysC (BB050_01987); bifunctional aspartokinase / homoserine dehydrogenase 1: thrA_1 (BB050_00073), thrA_2 (BB050_01124).
Step 2: 4-Phospho-L-aspartate => L-Aspartate 4-semialdehyde. L-Aspartate 4-semialdehyde + Orthophosphate + NADP+ <=> 4-Phospho-L-aspartate + NADPH + H+ (R02291, EC 1.2.1.11). Catalysed by aspartate-semialdehyde dehydrogenase: asd (BB050_01303).
Step 3: L-Aspartate 4-semialdehyde => (2S,4S)-4-Hydroxy-2,3,4,5-tetrahydrodipicolinate. L-Aspartate 4-semialdehyde + Pyruvate <=> (2S,4S)-4-Hydroxy-2,3,4,5-tetrahydrodipicolinate + H2O (R10147, EC 4.3.3.7). Catalysed by 4-hydroxy-tetrahydrodipicolinate synthase: dapA (BB050_04291).
Step 4: (2S,4S)-4-Hydroxy-2,3,4,5-tetrahydrodipicolinate => 2,3,4,5-Tetrahydrodipicolinate. 2,3,4,5-Tetrahydrodipicolinate + NAD+ + H2O <=> (2S,4S)-4-Hydroxy-2,3,4,5-tetrahydrodipicolinate + NADH + H+ (R04198, EC 1.17.1.8). Catalysed by 4-hydroxy-tetrahydrodipicolinate reductase: dapB_1 (BB050_02314), dapB_2 (BB050_04165). Alternatively: 2,3,4,5-Tetrahydrodipicolinate + NADP+ + H2O <=> (2S,4S)-4-Hydroxy-2,3,4,5-tetrahydrodipicolinate + NADPH + H+ (R04199, EC 1.17.1.8). Catalysed by 4-hydroxy-tetrahydrodipicolinate reductase: dapB_1, dapB_2.
Step 5: 2,3,4,5-Tetrahydrodipicolinate => LL-2,6-Diaminoheptanedioate. LL-2,6-Diaminoheptanedioate + 2-Oxoglutarate <=> 2,3,4,5-Tetrahydrodipicolinate + L-Glutamate + H2O (R07613, EC 2.6.1.83). Catalysed by LL-diaminopimelate aminotransferase: dapL (BB050_02009).
Step 6: LL-2,6-Diaminoheptanedioate <=> meso-2,6-Diaminoheptanedioate (R02735, EC 5.1.1.7). Catalysed by diaminopimelate epimerase: dapF (BB050_02496).
Step 7: meso-2,6-Diaminoheptanedioate => L-Lysine. meso-2,6-Diaminoheptanedioate <=> L-Lysine + CO2 (R00451, EC 4.1.1.20). Catalysed by diaminopimelate decarboxylase: lysA (BB050_00488).

## Histidine biosynthesis, PRPP => histidine (module M00026, complete in this genome)
Step 1: 5-Phospho-alpha-D-ribose 1-diphosphate => 1-(5-Phospho-D-ribosyl)-ATP. 1-(5-Phospho-D-ribosyl)-ATP + Diphosphate <=> ATP + 5-Phospho-alpha-D-ribose 1-diphosphate (R01071, EC 2.4.2.17). Catalysed by ATP phosphoribosyltransferase: hisG (BB050_03788).
Step 2: 1-(5-Phospho-D-ribosyl)-ATP => Phosphoribosyl-AMP. 1-(5-Phospho-D-ribosyl)-ATP + H2O <=> Phosphoribosyl-AMP + Diphosphate (R04035, EC 3.6.1.31). Catalysed by phosphoribosyl-AMP cyclohydrolase / phosphoribosyl-ATP pyrophosphohydrolase: hisE (BB050_03781).
Step 3: Phosphoribosyl-AMP => 5-(5-Phospho-D-ribosylaminoformimino)-1-(5-phosphoribosyl)-imidazole-4-carboxamide. Phosphoribosyl-AMP + H2O <=> 5-(5-Phospho-D-ribosylaminoformimino)-1-(5-phosphoribosyl)-imidazole-4-carboxamide (R04037, EC 3.5.4.19). Catalysed by phosphoribosyl-AMP cyclohydrolase / phosphoribosyl-ATP pyrophosphohydrolase: hisE.
Step 4: 5-(5-Phospho-D-ribosylaminoformimino)-1-(5-phosphoribosyl)-imidazole-4-carboxamide <=> N-(5'-Phospho-D-1'-ribulosylformimino)-5-amino-1-(5''-phospho-D-ribosyl)-4-imidazolecarboxamide (R04640, EC 5.3.1.16). Catalysed by phosphoribosylformimino-5-aminoimidazole carboxamide ribotide isomerase: hisA (BB050_03783).
Step 5: N-(5'-Phospho-D-1'-ribulosylformimino)-5-amino-1-(5''-phospho-D-ribosyl)-4-imidazolecarboxamide => D-erythro-1-(Imidazol-4-yl)glycerol 3-phosphate. N-(5'-Phospho-D-1'-ribulosylformimino)-5-amino-1-(5''-phospho-D-ribosyl)-4-imidazolecarboxamide + L-Glutamine <=> D-erythro-1-(Imidazol-4-yl)glycerol 3-phosphate + 1-(5'-Phosphoribosyl)-5-amino-4-imidazolecarboxamide + L-Glutamate (R04558, EC 4.3.2.10). Catalysed by imidazole glycerol-phosphate synthase subunit HisF: hisF (BB050_03782); imidazole glycerol-phosphate synthase subunit HisH: hisH (BB050_03784).
Step 6: D-erythro-1-(Imidazol-4-yl)glycerol 3-phosphate => 3-(Imidazol-4-yl)-2-oxopropyl phosphate. D-erythro-1-(Imidazol-4-yl)glycerol 3-phosphate <=> 3-(Imidazol-4-yl)-2-oxopropyl phosphate + H2O (R03457, EC 4.2.1.19). Catalysed by imidazoleglycerol-phosphate dehydratase / histidinol-phosphatase: hisB (BB050_03785).
Step 7: 3-(Imidazol-4-yl)-2-oxopropyl phosphate => L-Histidinol phosphate. L-Histidinol phosphate + 2-Oxoglutarate <=> 3-(Imidazol-4-yl)-2-oxopropyl phosphate + L-Glutamate (R03243, EC 2.6.1.9). Catalysed by histidinol-phosphate aminotransferase: hisC (BB050_03786).
Step 8: L-Histidinol phosphate => L-Histidinol. L-Histidinol phosphate + H2O <=> L-Histidinol + Orthophosphate (R03013, EC 3.1.3.15). Catalysed by imidazoleglycerol-phosphate dehydratase / histidinol-phosphatase: hisB.
Step 9: L-Histidinol => L-Histidinal. L-Histidinol + NAD+ <=> L-Histidinal + NADH + H+ (R03012, EC 1.1.1.23). Catalysed by histidinol dehydrogenase: hisD (BB050_03787).
Step 10: L-Histidinal => L-Histidine. L-Histidinal + H2O + NAD+ <=> L-Histidine + NADH + H+ (R01163, EC 1.1.1.23). Catalysed by histidinol dehydrogenase: hisD.

## Tryptophan biosynthesis, chorismate => tryptophan (module M00023, complete in this genome)
Step 1: Chorismate => Anthranilate. Chorismate + Ammonia <=> Anthranilate + Pyruvate + H2O (R00985, EC 4.1.3.27). Catalysed by anthranilate synthase component I: trpE (BB050_02677); anthranilate synthase component II: pabA (BB050_02675). Alternatively: Chorismate + L-Glutamine <=> Anthranilate + Pyruvate + L-Glutamate (R00986, EC 4.1.3.27). Catalysed by anthranilate synthase component I: trpE; anthranilate synthase component II: pabA.
Step 2: Anthranilate => N-(5-Phospho-D-ribosyl)anthranilate. N-(5-Phospho-D-ribosyl)anthranilate + Diphosphate <=> Anthranilate + 5-Phospho-alpha-D-ribose 1-diphosphate (R01073, EC 2.4.2.18). Catalysed by anthranilate phosphoribosyltransferase: trpD2 (BB050_02674).
Step 3: N-(5-Phospho-D-ribosyl)anthranilate <=> 1-(2-Carboxyphenylamino)-1-deoxy-D-ribulose 5-phosphate (R03509, EC 5.3.1.24). Catalysed by phosphoribosylanthranilate isomerase: trpF (BB050_02672).
Step 4: 1-(2-Carboxyphenylamino)-1-deoxy-D-ribulose 5-phosphate => Indoleglycerol phosphate. 1-(2-Carboxyphenylamino)-1-deoxy-D-ribulose 5-phosphate <=> Indoleglycerol phosphate + CO2 + H2O (R03508, EC 4.1.1.48). Catalysed by indole-3-glycerol phosphate synthase: trpC (BB050_02673).
Step 5: Indoleglycerol phosphate => L-Tryptophan. L-Serine + Indoleglycerol phosphate <=> L-Tryptophan + D-Glyceraldehyde 3-phosphate + H2O (R02722, EC 4.2.1.20). Catalysed by tryptophan synthase alpha chain: trpA (BB050_02667); tryptophan synthase beta chain: trpB (BB050_02670).

## Glycolysis, core module involving three-carbon compounds (module M00002, complete in this genome)
Step 1: Glycerone phosphate <=> D-Glyceraldehyde 3-phosphate. D-Glyceraldehyde 3-phosphate <=> Glycerone phosphate (R01015, EC 5.3.1.1). Catalysed by triosephosphate isomerase (TIM): pgk_tpi (BB050_04325).
Step 2: D-Glyceraldehyde 3-phosphate <=> 3-Phospho-D-glyceroyl phosphate. D-Glyceraldehyde 3-phosphate + Orthophosphate + NAD+ <=> 3-Phospho-D-glyceroyl phosphate + NADH + H+ (R01061, EC 1.2.1.12). Catalysed by glyceraldehyde 3-phosphate dehydrogenase (phosphorylating): gap_1 (BB050_02291), gap_2 (BB050_02494), gapA (BB050_03000).
Step 3: 3-Phospho-D-glyceroyl phosphate <=> 3-Phospho-D-glycerate. ATP + 3-Phospho-D-glycerate <=> ADP + 3-Phospho-D-glyceroyl phosphate (R01512, EC 2.7.2.3). Catalysed by phosphoglycerate kinase: pgk (BB050_01630).
Step 4: 3-Phospho-D-glycerate <=> 2-Phospho-D-glycerate. 2-Phospho-D-glycerate <=> 3-Phospho-D-glycerate (R01518, EC 5.4.2.12). Catalysed by 2,3-bisphosphoglycerate-independent phosphoglycerate mutase: gpmI_2 (BB050_00849).
Step 5: 2-Phospho-D-glycerate <=> Phosphoenolpyruvate. 2-Phospho-D-glycerate <=> Phosphoenolpyruvate + H2O (R00658, EC 4.2.1.11). Catalysed by enolase 1/2/3: eno (BB050_02149).
Step 6: Phosphoenolpyruvate => Pyruvate. ATP + Pyruvate <=> ADP + Phosphoenolpyruvate (R00200, EC 2.7.1.40). Catalysed by pyruvate kinase: pyk (BB050_01460).

## Threonine biosynthesis, aspartate => homoserine => threonine (module M00018, complete in this genome)
Step 1: L-Aspartate => 4-Phospho-L-aspartate. Reaction R00480 (lysC, thrA_1, thrA_2), as in step 1 of module M00527.
Step 2: 4-Phospho-L-aspartate => L-Aspartate 4-semialdehyde. Reaction R02291 (asd), as in step 2 of module M00527.
Step 3: L-Aspartate 4-semialdehyde => L-Homoserine. L-Homoserine + NAD+ <=> L-Aspartate 4-semialdehyde + NADH + H+ (R01773, EC 1.1.1.3). Catalysed by homoserine dehydrogenase: thrA_3 (BB050_01127); bifunctional aspartokinase / homoserine dehydrogenase 1: thrA_1, thrA_2. Alternatively: L-Homoserine + NADP+ <=> L-Aspartate 4-semialdehyde + NADPH + H+ (R01775, EC 1.1.1.3). Catalysed by homoserine dehydrogenase: thrA_3; bifunctional aspartokinase / homoserine dehydrogenase 1: thrA_1, thrA_2.
Step 4: L-Homoserine => O-Phospho-L-homoserine. ATP + L-Homoserine <=> ADP + O-Phospho-L-homoserine (R01771, EC 2.7.1.39). Catalysed by homoserine kinase: thrB (BB050_00074).
Step 5: O-Phospho-L-homoserine => L-Threonine. O-Phospho-L-homoserine + H2O <=> L-Threonine + Orthophosphate (R01466, EC 4.2.3.1). Catalysed by threonine synthase: thrC (BB050_00075).

## Pentose phosphate pathway, non-oxidative phase, fructose-6P => ribose-5P (module M00007, complete in this genome)
Step 1: D-Fructose 6-phosphate + D-Glyceraldehyde 3-phosphate <=> D-Erythrose 4-phosphate + D-Xylulose 5-phosphate (R01067, EC 2.2.1.1). Catalysed by transketolase: dxs_2 (BB050_02457), tkt_1 (BB050_02458), tkt_2 (BB050_03108).
Step 2: D-Erythrose 4-phosphate + D-Fructose 6-phosphate <=> Sedoheptulose 7-phosphate + D-Glyceraldehyde 3-phosphate. Sedoheptulose 7-phosphate + D-Glyceraldehyde 3-phosphate <=> D-Erythrose 4-phosphate + D-Fructose 6-phosphate (R08575, EC 2.2.1.2). Catalysed by transaldolase: tal_1 (BB050_00596), tal_2 (BB050_03024).
Step 3: Sedoheptulose 7-phosphate + D-Glyceraldehyde 3-phosphate <=> D-Ribose 5-phosphate + D-Xylulose 5-phosphate (R01641, EC 2.2.1.1). Catalysed by transketolase: dxs_2, tkt_1, tkt_2.
Step 4: D-Xylulose 5-phosphate <=> D-Ribulose 5-phosphate. D-Ribulose 5-phosphate <=> D-Xylulose 5-phosphate (R01529, EC 5.1.3.1). Catalysed by ribulose-phosphate 3-epimerase: rpe (BB050_01183).
Step 5: D-Ribulose 5-phosphate <=> D-Ribose 5-phosphate. D-Ribose 5-phosphate <=> D-Ribulose 5-phosphate (R01056, EC 5.3.1.6). Catalysed by ribose 5-phosphate isomerase B: rpiB (BB050_01589).

## Isoleucine biosynthesis, pyruvate => 2-oxobutanoate (module M00535, complete in this genome)
Step 1: Pyruvate => (R)-2-Methylmalate. Acetyl-CoA + Pyruvate + H2O <=> (R)-2-Methylmalate + CoA (R07399, EC 2.3.3.21). Catalysed by (R)-citramalate synthase: leuA_1 (BB050_01318).
Step 2: (R)-2-Methylmalate => 2-Methylmaleate. (R)-2-Methylmalate <=> 2-Methylmaleate + H2O (R03896, EC 4.2.1.35). Catalysed by 3-isopropylmalate/(R)-2-methylmalate dehydratase large subunit: leuC (BB050_01316); 3-isopropylmalate/(R)-2-methylmalate dehydratase small subunit: leuD (BB050_01317).
Step 3: 2-Methylmaleate => D-erythro-3-Methylmalate. 2-Methylmaleate + H2O <=> D-erythro-3-Methylmalate (R03898, EC 4.2.1.35). Catalysed by 3-isopropylmalate/(R)-2-methylmalate dehydratase large subunit: leuC; 3-isopropylmalate/(R)-2-methylmalate dehydratase small subunit: leuD.
Step 4: D-erythro-3-Methylmalate => 2-Oxobutanoate. 2-Oxobutanoate + CO2 + NADH + H+ <=> D-erythro-3-Methylmalate + NAD+ (R00994, EC 1.1.1.85). Catalysed by 3-isopropylmalate dehydrogenase: leuB_1 (BB050_01319), leuB_2 (BB050_03776).

## Serine biosynthesis, glycerate-3P => serine (module M00020, complete in this genome)
Step 1: 3-Phospho-D-glycerate <=> 3-Phosphonooxypyruvate. 3-Phospho-D-glycerate + NAD+ <=> 3-Phosphonooxypyruvate + NADH + H+ (R01513, EC 1.1.1.95). Catalysed by D-3-phosphoglycerate dehydrogenase / 2-oxoglutarate reductase: serA_1 (BB050_00187), serA_2 (BB050_01741).
Step 2: 3-Phosphonooxypyruvate <=> O-Phospho-L-serine. O-Phospho-L-serine + 2-Oxoglutarate <=> 3-Phosphonooxypyruvate + L-Glutamate (R04173, EC 2.6.1.52). Catalysed by phosphoserine aminotransferase: serC (BB050_00186).
Step 3: O-Phospho-L-serine => L-Serine. O-Phospho-L-serine + H2O <=> L-Serine + Orthophosphate (R00582, EC 3.1.3.3). Catalysed by phosphoserine phosphatase: serB (BB050_00900).

## Citrate cycle, first carbon oxidation, oxaloacetate => 2-oxoglutarate (module M00010, complete in this genome)
Step 1: Oxaloacetate + Acetyl-CoA => Citrate. Citrate + CoA <=> Acetyl-CoA + H2O + Oxaloacetate (R00351, EC 2.3.3.1). Catalysed by citrate synthase: gltA2 (BB050_02150).
Step 2: Citrate => Isocitrate. Citrate <=> cis-Aconitate + H2O (R01325, EC 4.2.1.3). Catalysed by aconitate hydratase 2 / 2-methylisocitrate dehydratase: acnB (BB050_00649); aconitate hydratase A / 2-methylisocitrate dehydratase: acn (BB050_00648). Then: Isocitrate <=> cis-Aconitate + H2O (R01900, EC 4.2.1.3). Catalysed by aconitate hydratase 2 / 2-methylisocitrate dehydratase: acnB; aconitate hydratase A / 2-methylisocitrate dehydratase: acn. Alternatively: Citrate <=> Isocitrate (R01324, EC 4.2.1.3). Catalysed by aconitate hydratase 2 / 2-methylisocitrate dehydratase: acnB; aconitate hydratase A / 2-methylisocitrate dehydratase: acn.
Step 3: Isocitrate => 2-Oxoglutarate. Isocitrate + NADP+ <=> Oxalosuccinate + NADPH + H+ (R01899, EC 1.1.1.42). Catalysed by isocitrate dehydrogenase: icd (BB050_00463). Then: Oxalosuccinate <=> 2-Oxoglutarate + CO2 (R00268, EC 1.1.1.42). Catalysed by isocitrate dehydrogenase: icd. Alternatively: Isocitrate + NADP+ <=> 2-Oxoglutarate + CO2 + NADPH + H+ (R00267, EC 1.1.1.42). Catalysed by isocitrate dehydrogenase: icd.

## Proline biosynthesis, glutamate => proline (module M00015, complete in this genome)
Step 1: L-Glutamate => L-Glutamyl 5-phosphate. ATP + L-Glutamate <=> ADP + L-Glutamyl 5-phosphate (R00239, EC 2.7.2.11). Catalysed by glutamate 5-kinase: proB (BB050_04252).
Step 2: L-Glutamyl 5-phosphate => L-Glutamate 5-semialdehyde. L-Glutamate 5-semialdehyde + Orthophosphate + NADP+ <=> L-Glutamyl 5-phosphate + NADPH + H+ (R03313, EC 1.2.1.41). Catalysed by glutamate-5-semialdehyde dehydrogenase: proA (BB050_04253).
Step 3: L-Glutamate 5-semialdehyde => (S)-1-Pyrroline-5-carboxylate. L-Glutamate 5-semialdehyde <=> (S)-1-Pyrroline-5-carboxylate + H2O (R03314). Non-enzymatic.
Step 4: (S)-1-Pyrroline-5-carboxylate => L-Proline. L-Proline + NADP+ <=> (S)-1-Pyrroline-5-carboxylate + NADPH + H+ (R01251, EC 1.5.1.2). Catalysed by pyrroline-5-carboxylate reductase: proC (BB050_01738).

## Lysine biosynthesis, succinyl-DAP pathway, aspartate => lysine (module M00016, partly present)
Step 1: L-Aspartate => 4-Phospho-L-aspartate. Reaction R00480 (lysC, thrA_1, thrA_2), as in step 1 of module M00527.
Step 2: 4-Phospho-L-aspartate => L-Aspartate 4-semialdehyde. Reaction R02291 (asd), as in step 2 of module M00527.
Step 3: L-Aspartate 4-semialdehyde => (2S,4S)-4-Hydroxy-2,3,4,5-tetrahydrodipicolinate. Reaction R10147 (dapA), as in step 3 of module M00527.
Step 4: (2S,4S)-4-Hydroxy-2,3,4,5-tetrahydrodipicolinate => 2,3,4,5-Tetrahydrodipicolinate. Reaction R04198 (dapB_1, dapB_2), as in step 4 of module M00527. Alternatively: Reaction R04199 (dapB_1, dapB_2), as in step 4 of module M00527.
Step 5: 2,3,4,5-Tetrahydrodipicolinate => N-Succinyl-2-L-amino-6-oxoheptanedioate. Succinyl-CoA + 2,3,4,5-Tetrahydrodipicolinate + H2O <=> CoA + N-Succinyl-2-L-amino-6-oxoheptanedioate (R04365, EC 2.3.1.117). Catalysed by 2,3,4,5-tetrahydropyridine-2,6-dicarboxylate N-succinyltransferase: dapD (BB050_00131).
Step 6: N-Succinyl-2-L-amino-6-oxoheptanedioate => N-Succinyl-LL-2,6-diaminoheptanedioate. N-Succinyl-LL-2,6-diaminoheptanedioate + 2-Oxoglutarate <=> N-Succinyl-2-L-amino-6-oxoheptanedioate + L-Glutamate (R04475, EC 2.6.1.17). Catalysed by acetylornithine/N-succinyldiaminopimelate aminotransferase: argD_1 (BB050_00054), argD_2 (BB050_04254).
Step 7: N-Succinyl-LL-2,6-diaminoheptanedioate => LL-2,6-Diaminoheptanedioate. Reaction R02734. No gene is listed for this step.
Step 8: LL-2,6-Diaminoheptanedioate => meso-2,6-Diaminoheptanedioate. Reaction R02735 (dapF), as in step 6 of module M00527.
Step 9: meso-2,6-Diaminoheptanedioate => L-Lysine. Reaction R00451 (lysA), as in step 7 of module M00527.

## Methionine biosynthesis, aspartate => homoserine => methionine (module M00017, partly present)
Step 1: L-Aspartate => 4-Phospho-L-aspartate. Reaction R00480 (lysC, thrA_1, thrA_2), as in step 1 of module M00527.
Step 2: 4-Phospho-L-aspartate => L-Aspartate 4-semialdehyde. Reaction R02291 (asd), as in step 2 of module M00527.
Step 3: L-Aspartate 4-semialdehyde => L-Homoserine. Reaction R01773 (thrA_3, thrA_1, thrA_2), as in step 3 of module M00018. Alternatively: Reaction R01775 (thrA_3, thrA_1, thrA_2), as in step 3 of module M00018.
Step 4: L-Homoserine => O-Succinyl-L-homoserine. Reaction R01777. No gene is listed for this step.
Step 5: O-Succinyl-L-homoserine => L-Cystathionine. Reaction R03260. No gene is listed for this step.
Step 6: From the product of step 3: L-Homoserine => O-Phospho-L-homoserine. Reaction R01771 (thrB), as in step 4 of module M00018.
Step 7: O-Phospho-L-homoserine => L-Cystathionine. Reaction R13363. No gene is listed for this step.
Step 8: L-Cystathionine => L-Homocysteine. L-Cystathionine + H2O <=> L-Homocysteine + Ammonia + Pyruvate (R01286, EC 4.4.1.13). Catalysed by cysteine-S-conjugate beta-lyase: metC (BB050_01853).
Step 9: L-Homocysteine => L-Methionine. 5-Methyltetrahydrofolate + L-Homocysteine <=> Tetrahydrofolate + L-Methionine (R00946, EC 2.1.1.13). Catalysed by 5-methyltetrahydrofolate--homocysteine methyltransferase: metH_1 (BB050_01105), metH_2 (BB050_01107). Alternatively: 5-Methyltetrahydropteroyltri-L-glutamate + L-Homocysteine <=> Tetrahydropteroyltri-L-glutamate + L-Methionine (R04405, EC 2.1.1.14). Catalysed by 5-methyltetrahydropteroyltriglutamate--homocysteine methyltransferase: xecA1 (BB050_02808).

## Arginine biosynthesis, glutamate => acetylcitrulline => arginine (module M00845, partly present)
Step 1: L-Glutamate => N-Acetyl-L-glutamate. Reaction R00259. No gene is listed for this step.
Step 2: N-Acetyl-L-glutamate => N-Acetyl-L-glutamate 5-phosphate. ATP + N-Acetyl-L-glutamate <=> ADP + N-Acetyl-L-glutamate 5-phosphate (R02649, EC 2.7.2.8). Catalysed by acetylglutamate kinase: argB (BB050_04249).
Step 3: N-Acetyl-L-glutamate 5-phosphate => N-Acetyl-L-glutamate 5-semialdehyde. N-Acetyl-L-glutamate 5-semialdehyde + Orthophosphate + NADP+ <=> N-Acetyl-L-glutamate 5-phosphate + NADPH + H+ (R03443, EC 1.2.1.38). Catalysed by N-acetyl-gamma-glutamyl-phosphate reductase: argC (BB050_04255).
Step 4: N-Acetyl-L-glutamate 5-semialdehyde => N-Acetylornithine. N-Acetylornithine + 2-Oxoglutarate <=> N-Acetyl-L-glutamate 5-semialdehyde + L-Glutamate (R02283, EC 2.6.1.11). Catalysed by acetylornithine/N-succinyldiaminopimelate aminotransferase: argD_1, argD_2.
Step 5: N-Acetylornithine + Carbamoyl phosphate => N-Acetyl-L-citrulline. Reaction R07245. No gene is listed for this step.
Step 6: N-Acetyl-L-citrulline => L-Citrulline. N-Acetyl-L-citrulline + H2O <=> Acetate + L-Citrulline (R09107, EC 3.5.1.16). Catalysed by acetylornithine deacetylase: dapE (BB050_04248).
Step 7: L-Citrulline + L-Aspartate => N-(L-Arginino)succinate. ATP + L-Citrulline + L-Aspartate <=> AMP + Diphosphate + N-(L-Arginino)succinate (R01954, EC 6.3.4.5). Catalysed by argininosuccinate synthase: argG (BB050_04256).
Step 8: N-(L-Arginino)succinate => L-Arginine + Fumarate. N-(L-Arginino)succinate <=> Fumarate + L-Arginine (R01086, EC 4.3.2.1). Catalysed by argininosuccinate lyase: argH (BB050_04247).

## Shikimate pathway, phosphoenolpyruvate + erythrose-4P => chorismate (module M00022, partly present)
Step 1: Phosphoenolpyruvate + D-Erythrose 4-phosphate => 2-Dehydro-3-deoxy-D-arabino-heptonate 7-phosphate. Reaction R01826. No gene is listed for this step.
Step 2: 2-Dehydro-3-deoxy-D-arabino-heptonate 7-phosphate => 3-Dehydroquinate. 2-Dehydro-3-deoxy-D-arabino-heptonate 7-phosphate <=> 3-Dehydroquinate + Orthophosphate (R03083, EC 4.2.3.4). Catalysed by 3-dehydroquinate synthase: aroB (BB050_03723).
Step 3: 3-Dehydroquinate => 3-Dehydroshikimate. 3-Dehydroquinate <=> 3-Dehydroshikimate + H2O (R03084, EC 4.2.1.10). Catalysed by 3-dehydroquinate dehydratase II: aroQ (BB050_02376).
Step 4: 3-Dehydroshikimate => Shikimate. Reaction R02413. No gene is listed for this step.
Step 5: Shikimate => Shikimate 3-phosphate. ATP + Shikimate <=> ADP + Shikimate 3-phosphate (R02412, EC 2.7.1.71). Catalysed by shikimate kinase: aroK (BB050_02453).
Step 6: Shikimate 3-phosphate => 5-O-(1-Carboxyvinyl)-3-phosphoshikimate. Phosphoenolpyruvate + Shikimate 3-phosphate <=> Orthophosphate + 5-O-(1-Carboxyvinyl)-3-phosphoshikimate (R03460, EC 2.5.1.19). Catalysed by 3-phosphoshikimate 1-carboxyvinyltransferase: aroA (BB050_02017).
Step 7: 5-O-(1-Carboxyvinyl)-3-phosphoshikimate => Chorismate. 5-O-(1-Carboxyvinyl)-3-phosphoshikimate <=> Chorismate + Orthophosphate (R01714, EC 4.2.3.5). Catalysed by chorismate synthase: aroC (BB050_03014).

## Phenylalanine biosynthesis, chorismate => phenylpyruvate => phenylalanine (module M00024, partly present)
Step 1: Chorismate <=> Prephenate (R01715, EC 5.4.99.5). Catalysed by chorismate mutase: aroF (BB050_02011).
Step 2: Prephenate => Phenylpyruvate. Prephenate <=> Phenylpyruvate + H2O + CO2 (R01373, EC 4.2.1.51). Catalysed by prephenate dehydratase: pheA (BB050_02008).
Step 3: Phenylpyruvate => L-Phenylalanine. L-Phenylalanine + 2-Oxoglutarate <=> Phenylpyruvate + L-Glutamate (R00694, EC 2.6.1.1, 2.6.1.9). Catalysed by aspartate aminotransferase: aspC (BB050_00370), BB050_00860; histidinol-phosphate aminotransferase: hisC.

## Tyrosine biosynthesis, chorismate => HPP => tyrosine (module M00025, partly present)
Step 1: Chorismate => Prephenate. Reaction R01715 (aroF), as in step 1 of module M00024.
Step 2: Prephenate => 3-(4-Hydroxyphenyl)pyruvate. Prephenate + NAD+ <=> 3-(4-Hydroxyphenyl)pyruvate + CO2 + NADH + H+ (R01728, EC 1.3.1.12). Catalysed by prephenate dehydrogenase: BB050_02010.
Step 3: 3-(4-Hydroxyphenyl)pyruvate => L-Tyrosine. L-Tyrosine + 2-Oxoglutarate <=> 3-(4-Hydroxyphenyl)pyruvate + L-Glutamate (R00734, EC 2.6.1.1, 2.6.1.9). Catalysed by aspartate aminotransferase: aspC, BB050_00860; histidinol-phosphate aminotransferase: hisC.

## Formaldehyde assimilation, ribulose monophosphate pathway (module M00345, partly present)
Step 1: D-Ribulose 5-phosphate + Formaldehyde <=> D-arabino-Hex-3-ulose 6-phosphate. Reaction R05338. No gene is listed for this step.
Step 2: D-arabino-Hex-3-ulose 6-phosphate <=> D-Fructose 6-phosphate. Reaction R05339. No gene is listed for this step.
Step 3: D-Fructose 6-phosphate <=> D-Fructose 1,6-bisphosphate. ATP + D-Fructose 6-phosphate <=> ADP + D-Fructose 1,6-bisphosphate (R00756, EC 2.7.1.11). Catalysed by 6-phosphofructokinase 1: pfkA (BB050_02999).
Step 4: D-Fructose 1,6-bisphosphate <=> D-Glyceraldehyde 3-phosphate. D-Fructose 1,6-bisphosphate <=> Glycerone phosphate + D-Glyceraldehyde 3-phosphate (R01068, EC 4.1.2.13). Catalysed by fructose-bisphosphate aldolase, class I: fda (BB050_01652); fructose-bisphosphate aldolase, class II: fbaA (BB050_01155).

## Further reactions
L-Threonine => 2-Oxobutanoate. L-Threonine <=> 2-Oxobutanoate + Ammonia (R00996, EC 4.3.1.19). Catalysed by threonine dehydratase: ilvA (BB050_00697).
L-Methionine => S-Adenosyl-L-methionine. Orthophosphate + Diphosphate + S-Adenosyl-L-methionine <=> ATP + L-Methionine + H2O (R00177, EC 2.5.1.6). Catalysed by S-adenosylmethionine synthetase: metK (BB050_01131).
S-Adenosyl-L-homocysteine => S-Ribosyl-L-homocysteine. S-Adenosyl-L-homocysteine + H2O <=> S-Ribosyl-L-homocysteine + Adenine (R00194, EC 3.2.2.9). Catalysed by adenosylhomocysteine nucleosidase: mtnN (BB050_02343).
N-Acetylornithine => L-Ornithine. N-Acetylornithine + H2O <=> Acetate + L-Ornithine (R00669, EC 3.5.1.16). Catalysed by acetylornithine deacetylase: dapE.
L-Arogenate => L-Phenylalanine. L-Arogenate <=> L-Phenylalanine + H2O + CO2 (R00691, EC 4.2.1.51). Catalysed by prephenate dehydratase: pheA.
L-Serine => O-Acetyl-L-serine. L-Serine + Acetyl-CoA <=> O-Acetyl-L-serine + CoA (R00586, EC 2.3.1.30). Catalysed by serine O-acetyltransferase: cysE_1 (BB050_00150), cysE_2 (BB050_03738).
L-Serine + L-Homocysteine => L-Cystathionine. L-Serine + L-Homocysteine <=> L-Cystathionine + H2O (R01290, EC 4.2.1.22). Catalysed by cystathionine beta-synthase: cbs_1 (BB050_00103), cbs_2 (BB050_00678).
D-Ribose 5-phosphate => 5-Phospho-alpha-D-ribose 1-diphosphate. ATP + D-Ribose 5-phosphate <=> AMP + 5-Phospho-alpha-D-ribose 1-diphosphate (R01049, EC 2.7.6.1). Catalysed by ribose-phosphate pyrophosphokinase: prs (BB050_01475), prs2 (BB050_01808).
3-Methyl-2-oxobutanoic acid => alpha-Isopropylmalate. alpha-Isopropylmalate + CoA <=> Acetyl-CoA + 3-Methyl-2-oxobutanoic acid + H2O (R01213, EC 2.3.3.13). Catalysed by 2-isopropylmalate synthase: leuA_2 (BB050_03777).
alpha-Isopropylmalate => (2R,3S)-3-Isopropylmalate. (2R,3S)-3-Isopropylmalate <=> alpha-Isopropylmalate (R10170, EC 4.2.1.33). Catalysed by 3-isopropylmalate/(R)-2-methylmalate dehydratase large subunit: leuC; 3-isopropylmalate/(R)-2-methylmalate dehydratase small subunit: leuD.
(2R,3S)-3-Isopropylmalate => 4-Methyl-2-oxopentanoate. (2R,3S)-3-Isopropylmalate + NAD+ <=> 4-Methyl-2-oxopentanoate + CO2 + NADH + H+ (R10052, EC 1.1.1.85). Catalysed by 3-isopropylmalate dehydrogenase: leuB_1, leuB_2.
L-Aspartate <=> Oxaloacetate. L-Aspartate + 2-Oxoglutarate <=> Oxaloacetate + L-Glutamate (R00355, EC 2.6.1.1). Catalysed by aspartate aminotransferase: aspC, BB050_00860.
L-Aspartate => L-Alanine. L-Aspartate <=> L-Alanine + CO2 (R00397, EC 4.1.1.12). Catalysed by aspartate 4-decarboxylase: asD (BB050_04015).
L-Aspartate => L-Asparagine. ATP + L-Aspartate + L-Glutamine + H2O <=> AMP + Diphosphate + L-Asparagine + L-Glutamate (R00578, EC 6.3.5.4). Catalysed by asparagine synthase (glutamine-hydrolysing): asnB_1 (BB050_00389), asnB_2 (BB050_00390).
L-Glutamate => L-Glutamine. ATP + L-Glutamate + Ammonia <=> ADP + Orthophosphate + L-Glutamine (R00253, EC 6.3.1.2). Catalysed by glutamine synthetase: glnA (BB050_00296), glnII (BB050_00297).
L-Glutamine => L-Glutamate. 2 L-Glutamate + NADP+ <=> L-Glutamine + 2-Oxoglutarate + NADPH + H+ (R00114, EC 1.4.1.13). Catalysed by glutamate synthase (NADPH) large chain: gltB_1 (BB050_00486); glutamate synthase (NADPH) small chain: gltB_2 (BB050_00487).
L-Threonine <=> Glycine. L-Threonine <=> Glycine + Acetaldehyde (R00751, EC 4.1.2.48). Catalysed by threonine aldolase: ltaA (BB050_00106).
Glycine <=> L-Serine. 5,10-Methylenetetrahydrofolate + Glycine + H2O <=> Tetrahydrofolate + L-Serine (R00945, EC 2.1.2.1). Catalysed by glycine hydroxymethyltransferase: glyA (BB050_04233).
L-Serine => Pyruvate. L-Serine <=> Pyruvate + Ammonia (R00220, EC 4.3.1.17, 4.3.1.19). Catalysed by L-serine dehydratase: sdaA (BB050_02880); threonine dehydratase: ilvA.
(S)-1-Pyrroline-5-carboxylate => L-Proline. L-Proline + NAD+ <=> (S)-1-Pyrroline-5-carboxylate + NADH + H+ (R01248, EC 1.5.1.2). Catalysed by pyrroline-5-carboxylate reductase: proC.
L-Phenylalanine => L-Tyrosine. Tetrahydrobiopterin + L-Phenylalanine + Oxygen <=> Dihydrobiopterin + L-Tyrosine + H2O (R01795, EC 1.14.16.1). Catalysed by phenylalanine-4-hydroxylase: phhA (BB050_00701).
O-Acetyl-L-serine => S-Sulfo-L-cysteine. O-Acetyl-L-serine + Thiosulfate <=> S-Sulfo-L-cysteine + Acetate (R03132, EC 2.5.1.144). Catalysed by S-sulfo-L-cysteine synthase (O-acetyl-L-serine-dependent): cysM (BB050_00151).
L-Histidinol => L-Histidine. L-Histidinol + 2 NAD+ + H2O <=> L-Histidine + 2 NADH + 2 H+ (R01158, EC 1.1.1.23). Catalysed by histidinol dehydrogenase: hisD.
L-Leucine <=> 4-Methyl-2-oxopentanoate. L-Leucine + 2-Oxoglutarate <=> 4-Methyl-2-oxopentanoate + L-Glutamate (R01090, EC 2.6.1.42). Catalysed by branched-chain amino acid aminotransferase: ilvE, ilvK.

## Modules complete in this genome
Lysine biosynthesis, DAP aminotransferase pathway, aspartate => lysine (M00527)
Valine/isoleucine biosynthesis, pyruvate => valine / 2-oxobutanoate => isoleucine (M00019)
Serine biosynthesis, glycerate-3P => serine (M00020)
Tryptophan biosynthesis, chorismate => tryptophan (M00023)
Histidine biosynthesis, PRPP => histidine (M00026)
Citrate cycle, first carbon oxidation, oxaloacetate => 2-oxoglutarate (M00010)
Glycolysis, core module involving three-carbon compounds (M00002)
PRPP biosynthesis, ribose-5P => PRPP (M00005)
Pentose phosphate pathway, non-oxidative phase, fructose-6P => ribose-5P (M00007)
Proline biosynthesis, glutamate => proline (M00015)
Threonine biosynthesis, aspartate => homoserine => threonine (M00018)
Isoleucine biosynthesis, pyruvate => 2-oxobutanoate (M00535)
Isoleucine biosynthesis, threonine => 2-oxobutanoate => isoleucine (M00570)
Leucine biosynthesis, 2-oxoisovalerate => 2-oxoisocaproate (M00432)
